Pathway: Metabolic pathways - Planococcus dechangensis (part 4 of 6)
KEGG pathway pdec01100
Organism: Planococcus dechangensis (Prokaryotes > Bacteria > Bacilli > Planococcus)
Derived from the reference map by orthology, which does not show that the pathway is active here.

[GABA (gamma-Aminobutyrate) shunt (module M00027, partly present)]
2) 4-Aminobutanoate <=> Succinate semialdehyde. 4-Aminobutanoate + 2-Oxoglutarate <=> Succinate semialdehyde + L-Glutamate (R01648, EC 2.6.1.19). Catalysed by 4-aminobutyrate aminotransferase: H1Q58_11710.
3) Succinate semialdehyde <=> Succinate. Succinate semialdehyde + NAD+ + H2O <=> Succinate + NADH + H+ (R00713, EC 1.2.1.16). Catalysed by succinate-semialdehyde dehydrogenase / glutarate-semialdehyde dehydrogenase: H1Q58_11285. Alternatively: Succinate semialdehyde + NADP+ + H2O <=> Succinate + NADPH + H+ (R00714, EC 1.2.1.16, 1.2.1.79). Catalysed by succinate-semialdehyde dehydrogenase / glutarate-semialdehyde dehydrogenase: H1Q58_11285.

[Propanoyl-CoA metabolism, propanoyl-CoA => succinyl-CoA (module M00741, partly present)]
1) Propanoyl-CoA <=> (S)-Methylmalonyl-CoA. ATP + Propanoyl-CoA + HCO3- <=> ADP + Orthophosphate + (S)-Methylmalonyl-CoA (R01859, EC 6.4.1.3). Catalysed by propionyl-CoA carboxylase beta subunit: H1Q58_07840.
2) (S)-Methylmalonyl-CoA <=> (R)-Methylmalonyl-CoA. (R)-Methylmalonyl-CoA <=> (S)-Methylmalonyl-CoA (R02765, EC 5.1.99.1). Catalysed by methylmalonyl-CoA/ethylmalonyl-CoA epimerase: mce (H1Q58_07835).
3) (R)-Methylmalonyl-CoA <=> Succinyl-CoA (R00833, EC 5.4.99.2). Catalysed by methylmalonyl-CoA mutase: H1Q58_07805, scpA (H1Q58_07810).

[Isoleucine biosynthesis, pyruvate => 2-oxobutanoate (module M00535, partly present)]
1) Pyruvate <=> (R)-2-Methylmalate. Reaction R07399. No gene is listed for this step.
2) (R)-2-Methylmalate <=> 2-Methylmaleate. (R)-2-Methylmalate <=> 2-Methylmaleate + H2O (R03896, EC 4.2.1.35). Catalysed by 3-isopropylmalate/(R)-2-methylmalate dehydratase large subunit: leuC; 3-isopropylmalate/(R)-2-methylmalate dehydratase small subunit: leuD.
3) 2-Methylmaleate <=> D-erythro-3-Methylmalate. 2-Methylmaleate + H2O <=> D-erythro-3-Methylmalate (R03898, EC 4.2.1.35). Catalysed by 3-isopropylmalate/(R)-2-methylmalate dehydratase large subunit: leuC; 3-isopropylmalate/(R)-2-methylmalate dehydratase small subunit: leuD.
4) D-erythro-3-Methylmalate <=> 2-Oxobutanoate. 2-Oxobutanoate + CO2 + NADH + H+ <=> D-erythro-3-Methylmalate + NAD+ (R00994, EC 1.1.1.85). Catalysed by 3-isopropylmalate dehydrogenase: leuB.

[Serine biosynthesis, glycerate-3P => serine (module M00020, partly present)]
1) 3-Phospho-D-glycerate <=> 3-Phosphonooxypyruvate. 3-Phospho-D-glycerate + NAD+ <=> 3-Phosphonooxypyruvate + NADH + H+ (R01513, EC 1.1.1.95). Catalysed by D-3-phosphoglycerate dehydrogenase / 2-oxoglutarate reductase: H1Q58_14055.
2) 3-Phosphonooxypyruvate <=> O-Phospho-L-serine. Reaction R04173. No gene is listed for this step.
3) O-Phospho-L-serine <=> L-Serine. O-Phospho-L-serine + H2O <=> L-Serine + Orthophosphate (R00582, EC 3.1.3.3). Catalysed by phosphoserine phosphatase: H1Q58_14050.

[UDP-GalNAcA biosynthesis, UDP-GlcNAc => UDP-GalNAcA (module M01036, partly present)]
1) UDP-N-acetyl-alpha-D-glucosamine <=> UDP-N-acetyl-2-amino-2-deoxy-D-glucuronate. UDP-N-acetyl-alpha-D-glucosamine + 2 NAD+ + H2O <=> UDP-N-acetyl-2-amino-2-deoxy-D-glucuronate + 2 NADH + 2 H+ (R00421, EC 1.1.1.136). Catalysed by UDP-N-acetyl-D-glucosamine/UDP-N-acetyl-D-galactosamine dehydrogenase: H1Q58_11825.
2) UDP-N-acetyl-2-amino-2-deoxy-D-glucuronate <=> UDP-N-acetyl-D-galactosaminuronic acid. Reaction R08706. No gene is listed for this step.
3) From the substrate of step 1: UDP-N-acetyl-alpha-D-glucosamine <=> UDP-N-acetyl-D-galactosamine. Reaction R00418. No gene is listed for this step.
4) UDP-N-acetyl-D-galactosamine <=> UDP-N-acetyl-D-galactosaminuronic acid. UDP-N-acetyl-D-galactosamine + 2 NAD+ + H2O <=> UDP-N-acetyl-D-galactosaminuronic acid + 2 NADH + 2 H+ (R06894, EC 1.1.1.-). Catalysed by UDP-N-acetyl-D-glucosamine/UDP-N-acetyl-D-galactosamine dehydrogenase: H1Q58_11825.

[Further reactions]
* Propenoyl-CoA <=> Propanoyl-CoA. Propanoyl-CoA + NADP+ <=> Propenoyl-CoA + NADPH + H+ (R00919, EC 1.3.1.-). Catalysed by acrylyl-CoA reductase (NADPH): H1Q58_15535.
* trans,trans-Farnesyl diphosphate <=> Presqualene diphosphate. 2 trans,trans-Farnesyl diphosphate <=> Diphosphate + Presqualene diphosphate (R00702, EC 2.5.1.21, 2.5.1.96). Catalysed by farnesyl-diphosphate farnesyltransferase: H1Q58_02645; 4,4'-diapophytoene synthase: H1Q58_14405.
* Presqualene diphosphate <=> Squalene. Presqualene diphosphate + NADPH + H+ <=> Diphosphate + Squalene + NADP+ (R02872, EC 2.5.1.21). Catalysed by farnesyl-diphosphate farnesyltransferase: H1Q58_02645.
* Catechol <=> 2-Hydroxymuconate semialdehyde. Catechol + Oxygen <=> 2-Hydroxymuconate semialdehyde (R00816, EC 1.13.11.2). Catalysed by catechol 2,3-dioxygenase: H1Q58_02050.
* 2-Hydroxymuconate <=> gamma-Oxalocrotonate (R03966, EC 5.3.2.6). Catalysed by 4-oxalocrotonate tautomerase: H1Q58_13370.
* 4-Methylcatechol <=> 2-Hydroxy-5-methyl-cis,cis-muconic semialdehyde. 4-Methylcatechol + Oxygen <=> 2-Hydroxy-5-methyl-cis,cis-muconic semialdehyde (R05295, EC 1.13.11.2). Catalysed by catechol 2,3-dioxygenase: H1Q58_02050.
* 2-Hydroxy-5-methyl-cis,cis-muconate <=> 2-Oxo-5-methyl-cis-muconate (R05389, EC 5.3.2.6). Catalysed by 4-oxalocrotonate tautomerase: H1Q58_13370.
* 3-Oxo-OPC8-CoA <=> OPC6-CoA. OPC6-CoA + Acetyl-CoA <=> CoA + 3-Oxo-OPC8-CoA (R07891, EC 2.3.1.16). Catalysed by acetyl-CoA acyltransferase: H1Q58_02425, H1Q58_05710.
* 3-Oxo-OPC6-CoA <=> OPC4-CoA. OPC4-CoA + Acetyl-CoA <=> CoA + 3-Oxo-OPC6-CoA (R07895, EC 2.3.1.16). Catalysed by acetyl-CoA acyltransferase: H1Q58_02425, H1Q58_05710.
* 3-Oxo-OPC4-CoA <=> (+)-7-Isojasmonic acid CoA. (+)-7-Isojasmonic acid CoA + Acetyl-CoA <=> CoA + 3-Oxo-OPC4-CoA (R07899, EC 2.3.1.16). Catalysed by acetyl-CoA acyltransferase: H1Q58_02425, H1Q58_05710.
* Pyruvate <=> Oxaloacetate. ATP + Pyruvate + HCO3- <=> ADP + Orthophosphate + Oxaloacetate (R00344, EC 6.4.1.1). Catalysed by pyruvate carboxylase: pyc (H1Q58_10525).
* (R)-3-Hydroxybutanoyl-CoA <=> Crotonoyl-CoA. (R)-3-Hydroxybutanoyl-CoA <=> Crotonoyl-CoA + H2O (R03027, EC 4.2.1.55). Catalysed by 3-hydroxybutyryl-CoA dehydratase: H1Q58_06605.
* (2S)-Ethylmalonyl-CoA <=> (2R)-Ethylmalonyl-CoA (R09979, EC 5.1.99.1). Catalysed by methylmalonyl-CoA/ethylmalonyl-CoA epimerase: mce.
* 2-Oxoglutarate <=> L-Glutamate. L-Glutamate + NADP+ + H2O <=> 2-Oxoglutarate + Ammonia + NADPH + H+ (R00248, EC 1.4.1.13). Catalysed by glutamate synthase (NADPH) large chain: gltB (H1Q58_14460); glutamate synthase (NADPH) small chain: H1Q58_14455.
* D-Erythrose 4-phosphate + Glycerone phosphate <=> Sedoheptulose 1,7-bisphosphate. Sedoheptulose 1,7-bisphosphate <=> Glycerone phosphate + D-Erythrose 4-phosphate (R01829, EC 4.1.2.13). Catalysed by fructose-bisphosphate aldolase, class I: H1Q58_04220; fructose-bisphosphate aldolase, class II: H1Q58_13220.
* 15-cis-Phytoene <=> all-trans-Phytofluene. 15-cis-Phytoene + Acceptor <=> all-trans-Phytofluene + Reduced acceptor (R09692, EC 1.3.99.28, 1.3.99.29, 1.3.99.31). Catalysed by phytoene desaturase: crtI (H1Q58_14410).
* all-trans-Phytofluene <=> all-trans-zeta-Carotene. all-trans-Phytofluene + Acceptor <=> all-trans-zeta-Carotene + Reduced acceptor (R04787, EC 1.3.99.28, 1.3.99.29, 1.3.99.31). Catalysed by phytoene desaturase: crtI.
* all-trans-zeta-Carotene <=> all-trans-Neurosporene. all-trans-zeta-Carotene + Reduced acceptor + Oxygen <=> all-trans-Neurosporene + 2 H2O + Acceptor (R04798, EC 1.3.99.26, 1.3.99.28, 1.3.99.31). Catalysed by phytoene desaturase: crtI.
* all-trans-Neurosporene <=> Lycopene. all-trans-Neurosporene + Reduced acceptor + Oxygen <=> Lycopene + Acceptor + 2 H2O (R04800, EC 1.3.99.26, 1.3.99.31). Catalysed by phytoene desaturase: crtI.
* 5-Oxopentanoate <=> Glutarate. 5-Oxopentanoate + NAD+ + H2O <=> Glutarate + NADH + H+ (R02401, EC 1.2.1.20). Catalysed by succinate-semialdehyde dehydrogenase / glutarate-semialdehyde dehydrogenase: H1Q58_11285.
* L-Lysine <=> D-Lysine (R00460, EC 5.1.1.10). Catalysed by amino-acid racemase: H1Q58_15205.
* Hydroxypyruvate <=> D-Glycerate. D-Glycerate + NAD+ <=> Hydroxypyruvate + NADH + H+ (R01388, EC 1.1.1.26). Catalysed by glyoxylate reductase: H1Q58_13695.
* D-Glycerate <=> 2-Phospho-D-glycerate. D-Glycerate + ATP <=> 2-Phospho-D-glycerate + ADP (R08572, EC 2.7.1.165). Catalysed by glycerate 2-kinase: H1Q58_07995.
* 2-Phosphoglycolate <=> Glycolate. 2-Phosphoglycolate + H2O <=> Glycolate + Orthophosphate (R01334, EC 3.1.3.18). Catalysed by phosphoglycolate phosphatase: H1Q58_12240, H1Q58_14735.
* Uridine <=> alpha-D-Ribose 1-phosphate. Uridine + Orthophosphate <=> Uracil + alpha-D-Ribose 1-phosphate (R01876, EC 2.4.2.2). Catalysed by pyrimidine-nucleoside phosphorylase: H1Q58_09540.
* Guanosine <=> alpha-D-Ribose 1-phosphate. Guanosine + Orthophosphate <=> Guanine + alpha-D-Ribose 1-phosphate (R02147, EC 2.4.2.1). Catalysed by purine-nucleoside phosphorylase: deoD (H1Q58_08915); purine-nucleoside/S-methyl-5'-thioadenosine phosphorylase / adenosine deaminase: H1Q58_15930.
* D-Ribulose 1-phosphate <=> Glycerone phosphate. D-Ribulose 1-phosphate <=> Glycerone phosphate + Glycolaldehyde (R12696, EC 4.1.2.17). Catalysed by L-fuculose-phosphate aldolase: H1Q58_12325.
* Adenylyl-[sulfur-carrier protein] <=> Thiocarboxy-[sulfur-carrier protein]. [Enzyme]-S-sulfanylcysteine + Adenylyl-[sulfur-carrier protein] + Reduced acceptor <=> AMP + Thiocarboxy-[sulfur-carrier protein] + [Enzyme]-cysteine + Acceptor (R07461, EC 2.8.1.4). Catalysed by tRNA uracil 4-sulfurtransferase: thiI (H1Q58_06455).
* 4-Amino-5-hydroxymethyl-2-methylpyrimidine diphosphate + 2-(2-Carboxy-4-methylthiazol-5-yl)ethyl phosphate <=> Thiamin monophosphate. 4-Amino-5-hydroxymethyl-2-methylpyrimidine diphosphate + 2-(2-Carboxy-4-methylthiazol-5-yl)ethyl phosphate <=> Thiamin monophosphate + Diphosphate + CO2 (R10712, EC 2.5.1.3). Catalysed by thiamine-phosphate pyrophosphorylase: H1Q58_12830.
* 2-Methoxy-6-all-trans-polyprenyl-1,4-benzoquinol <=> 5-Methoxy-2-methyl-3-(all-trans-polyprenyl)benzene-1,4-diol. S-Adenosyl-L-methionine + 2-Methoxy-6-all-trans-polyprenyl-1,4-benzoquinol <=> S-Adenosyl-L-homocysteine + 5-Methoxy-2-methyl-3-(all-trans-polyprenyl)benzene-1,4-diol (R09737, EC 2.1.1.201). Catalysed by demethylmenaquinone methyltransferase / 2-methoxy-6-polyprenyl-1,4-benzoquinol methylase: H1Q58_09360.
* N-Succinyl-LL-2,6-diaminoheptanedioate <=> LL-2,6-Diaminoheptanedioate. N-Succinyl-LL-2,6-diaminoheptanedioate + H2O <=> Succinate + LL-2,6-Diaminoheptanedioate (R02734, EC 3.5.1.18). Catalysed by succinyl-diaminopimelate desuccinylase: H1Q58_04810, pepV (H1Q58_06280).
* 2-(1,2-Epoxy-1,2-dihydrophenyl)acetyl-CoA <=> 2-Oxepin-2(3H)-ylideneacetyl-CoA (R09837, EC 5.3.3.18). Catalysed by 2-(1,2-epoxy-1,2-dihydrophenyl)acetyl-CoA isomerase: H1Q58_05300.
* 3-Oxo-5,6-dehydrosuberyl-CoA <=> 5-Carboxy-2-pentenoyl-CoA. 3-Oxo-5,6-dehydrosuberyl-CoA + CoA <=> 5-Carboxy-2-pentenoyl-CoA + Acetyl-CoA (R09839, EC 2.3.1.223). Catalysed by 2-(1,2-epoxy-1,2-dihydrophenyl)acetyl-CoA isomerase: H1Q58_05300.
* (3S)-3-Hydroxyadipyl-CoA <=> 3-Oxoadipyl-CoA. (3S)-3-Hydroxyadipyl-CoA + NAD+ <=> 3-Oxoadipyl-CoA + NADH + H+ (R06941, EC 1.1.1.157). Catalysed by 3-hydroxybutyryl-CoA dehydrogenase: H1Q58_12665, H1Q58_13265.
* 3-Oxoadipyl-CoA <=> Succinyl-CoA. Succinyl-CoA + Acetyl-CoA <=> CoA + 3-Oxoadipyl-CoA (R00829, EC 2.3.1.16). Catalysed by acetyl-CoA acyltransferase: H1Q58_02425, H1Q58_05710.
* L-Galactose <=> L-Galactono-1,4-lactone. L-Galactose + NAD+ <=> L-Galactono-1,4-lactone + NADH + H+ (R07675, EC 1.1.1.122). Catalysed by D-threo-aldose 1-dehydrogenase: H1Q58_03790.
* Oxaloacetate <=> L-Aspartate. L-Aspartate + 2-Oxoglutarate <=> Oxaloacetate + L-Glutamate (R00355, EC 2.6.1.1). Catalysed by aspartate aminotransferase: H1Q58_09220.
* Anthraniloyl-CoA <=> 2-Methylquinolin-4-ol. Anthraniloyl-CoA + 2 Malonyl-CoA <=> 2-Methylquinolin-4-ol + 3 CO2 + 3 CoA (R12049, EC 2.3.1.-). Catalysed by acyl carrier protein: H1Q58_10090.
* Indoleglycerol phosphate <=> Indole. Indoleglycerol phosphate <=> Indole + D-Glyceraldehyde 3-phosphate (R02340, EC 4.2.1.20). Catalysed by tryptophan synthase alpha chain: H1Q58_02455; tryptophan synthase beta chain: trpB.
* Acetate <=> Acetyl-CoA. ATP + Acetate + CoA <=> AMP + Diphosphate + Acetyl-CoA (R00235, EC 6.2.1.1). Catalysed by acetyl-CoA synthetase: acsA (H1Q58_06400), H1Q58_06460, H1Q58_13705.
* 5,10-Methylenetetrahydrofolate <=> 5-Methyltetrahydrofolate. 5-Methyltetrahydrofolate + NAD+ <=> 5,10-Methylenetetrahydrofolate + NADH + H+ (R07168, EC 1.5.1.54). Catalysed by methionine synthase / methylenetetrahydrofolate reductase (NADH): H1Q58_03055.
* Adenosine <=> Inosine. Adenosine + H2O <=> Inosine + Ammonia (R01560, EC 3.5.4.4). Catalysed by purine-nucleoside/S-methyl-5'-thioadenosine phosphorylase / adenosine deaminase: H1Q58_15930.
* Inosine <=> Hypoxanthine. Inosine + Orthophosphate <=> Hypoxanthine + alpha-D-Ribose 1-phosphate (R01863, EC 2.4.2.1). Catalysed by purine-nucleoside phosphorylase: deoD; purine-nucleoside/S-methyl-5'-thioadenosine phosphorylase / adenosine deaminase: H1Q58_15930.
* Thiamin monophosphate <=> Thiamine. Thiamin monophosphate + H2O <=> Thiamine + Orthophosphate (R02135, EC 3.1.3.1, 3.1.3.100). Catalysed by alkaline phosphatase: H1Q58_15905; ribosome biogenesis GTPase / thiamine phosphate phosphatase: rsgA (H1Q58_05225), rsgA (H1Q58_10155).
* Thiamine <=> Thiamin diphosphate. ATP + Thiamine <=> AMP + Thiamin diphosphate (R00619, EC 2.7.6.2). Catalysed by thiamine pyrophosphokinase: H1Q58_10145.
* UDP-N-acetyl-alpha-D-glucosamine <=> UDP-2-acetamido-4-dehydro-2,6-dideoxyglucose. UDP-N-acetyl-alpha-D-glucosamine <=> UDP-2-acetamido-4-dehydro-2,6-dideoxyglucose + H2O (R10266, EC 4.2.1.135). Catalysed by UDP-N-acetylglucosamine 4,6-dehydratase: H1Q58_11590, H1Q58_12415.
* 2-trans,6-trans-Farnesal <=> Farnesoic acid. 2-trans,6-trans-Farnesal + NAD+ + H2O <=> Farnesoic acid + NADH + H+ (R08146, EC 1.2.1.3). Catalysed by aldehyde dehydrogenase (NAD+): H1Q58_10795.
* 3-Ureidopropionate <=> beta-Alanine. 3-Ureidopropionate + H2O <=> beta-Alanine + CO2 + Ammonia (R00905, EC 3.5.1.6). Catalysed by beta-ureidopropionase / N-carbamoyl-L-amino-acid hydrolase: H1Q58_11270.
* (R)-3-Ureidoisobutyrate <=> (R)-3-Amino-2-methylpropanoate. (R)-3-Ureidoisobutyrate + H2O <=> (R)-3-Amino-2-methylpropanoate + CO2 + Ammonia (R04666, EC 3.5.1.6). Catalysed by beta-ureidopropionase / N-carbamoyl-L-amino-acid hydrolase: H1Q58_11270.
* L-Threonine <=> 2-Oxobutanoate. L-Threonine <=> 2-Oxobutanoate + Ammonia (R00996, EC 4.3.1.19). Catalysed by threonine dehydratase: ilvA (H1Q58_04230).
* (Gal)1 (GlcNAc)2 (S)1 <=> (Gal)1 (GlcNAc)1 (S)1. G13074 + H2O <=> G01391 + N-Acetyl-D-glucosamine (R07809, EC 3.2.1.52). Catalysed by hexosaminidase: H1Q58_15485.
* (Gal)1 (GlcNAc)2 (S)2 <=> (Gal)1 (GlcNAc)1 (S)1. G13073 + H2O <=> G01391 + N-Acetyl-D-glucosamine 6-sulfate (R07810, EC 3.2.1.52). Catalysed by hexosaminidase: H1Q58_15485.
* 7,8-Dihydroneopterin 3'-triphosphate <=> 6-Pyruvoyltetrahydropterin. 7,8-Dihydroneopterin 3'-triphosphate <=> 6-Pyruvoyltetrahydropterin + Triphosphate (R04286, EC 4.2.3.12). Catalysed by 6-pyruvoyltetrahydropterin/6-carboxytetrahydropterin synthase: queD.
* Ammonia <=> L-Glutamine. ATP + L-Glutamate + Ammonia <=> ADP + Orthophosphate + L-Glutamine (R00253, EC 6.3.1.2). Catalysed by glutamine synthetase: glnA (H1Q58_09720).
* (2R)-3-Sulfolactate <=> 3-Sulfopyruvate. (2R)-3-Sulfolactate + NAD+ <=> 3-Sulfopyruvate + NADH + H+ (R07136, EC 1.1.1.37). Catalysed by malate dehydrogenase: mdh.
* L-Arginine <=> L-Ornithine + Urea. L-Arginine + H2O <=> L-Ornithine + Urea (R00551, EC 3.5.3.1). Catalysed by arginase: rocF (H1Q58_00930).
* Propanoyl-CoA <=> Propenoyl-CoA. Electron-transferring flavoprotein + Propanoyl-CoA <=> Reduced electron-transferring flavoprotein + Propenoyl-CoA (R04432, EC 1.3.8.1). Catalysed by butyryl-CoA dehydrogenase: H1Q58_13255.
* O-Phospho-L-homoserine <=> L-Threonine. O-Phospho-L-homoserine + H2O <=> L-Threonine + Orthophosphate (R01466, EC 4.2.3.1). Catalysed by threonine synthase: H1Q58_11295.
* Ascorbate <=> L-Ascorbate 6-phosphate. Protein N(pi)-phospho-L-histidine + Ascorbate <=> Protein histidine + L-Ascorbate 6-phosphate (R07671, EC 2.7.1.194). Catalysed by ascorbate PTS system EIIB component: H1Q58_07895; ascorbate PTS system EIIC component: H1Q58_07890.
* Acetoacetate <=> (R)-3-Hydroxybutanoate. (R)-3-Hydroxybutanoate + NAD+ <=> Acetoacetate + NADH + H+ (R01361, EC 1.1.1.30). Catalysed by 3-hydroxybutyrate dehydrogenase: H1Q58_03550, H1Q58_04430.
* L-Serine <=> Pyruvate. L-Serine <=> Pyruvate + Ammonia (R00220, EC 4.3.1.17, 4.3.1.19). Catalysed by L-serine dehydratase: sdaAA (H1Q58_10120), sdaAB (H1Q58_10125); threonine dehydratase: ilvA.
* 3-Aminopropanal <=> beta-Alanine. 3-Aminopropanal + NAD+ + H2O <=> beta-Alanine + NADH + H+ (R00904, EC 1.2.1.3). Catalysed by aldehyde dehydrogenase (NAD+): H1Q58_10795.
* dTDP-glucose <=> dTDP-4-oxo-6-deoxy-D-glucose. dTDP-glucose <=> dTDP-4-oxo-6-deoxy-D-glucose + H2O (R06513, EC 4.2.1.46). Catalysed by dTDP-glucose 4,6-dehydratase: H1Q58_12460.
* Decaprenol phosphate + UDP-N-acetyl-D-glucosamine <=> GlcNAc-pyrophosphoryldecaprenol. UDP-N-acetyl-D-glucosamine + Decaprenol phosphate <=> UMP + GlcNAc-pyrophosphoryldecaprenol (R12075, EC 2.7.8.35). Catalysed by UDP-GlcNAc:undecaprenyl-phosphate/decaprenyl-phosphate GlcNAc-1-phosphate transferase: H1Q58_11195.
* 1D-myo-Inositol 3-phosphate <=> myo-Inositol. 1D-myo-Inositol 3-phosphate + H2O <=> myo-Inositol + Orthophosphate (R01187, EC 3.1.3.25). Catalysed by myo-inositol-1(or 4)-monophosphatase: H1Q58_10570.
* N4-Acetylaminobutanal <=> 4-Acetamidobutanoate. N4-Acetylaminobutanal + NAD+ + H2O <=> 4-Acetamidobutanoate + NADH + H+ (R05050, EC 1.2.1.3). Catalysed by aldehyde dehydrogenase (NAD+): H1Q58_10795.
* 2-Oxo-2,3-dihydrofuran-5-acetate <=> 3-Oxoadipate. 2-Oxo-2,3-dihydrofuran-5-acetate + H2O <=> 3-Oxoadipate (R02991, EC 3.1.1.24). Catalysed by 3-oxoadipate enol-lactonase: H1Q58_04435.
* 1-Acyl-sn-glycerol 3-phosphate <=> Phosphatidate. Phosphatidate + CoA <=> 1-Acyl-sn-glycerol 3-phosphate + Acyl-CoA (R02241, EC 2.3.1.51). Catalysed by 1-acyl-sn-glycerol-3-phosphate acyltransferase: H1Q58_08950, H1Q58_09415.
* [Lipoyl-carrier protein E2]-N6-octanoyl-L-lysine <=> Enzyme N6-(dihydrolipoyl)lysine. [Lipoyl-carrier protein E2]-N6-octanoyl-L-lysine + [Fe-S] cluster scaffold protein carrying a [4Fe-4S]2+ cluster + 2 S-Adenosyl-L-methionine + 2 Reduced [2Fe-2S] ferredoxin + 8 H+ <=> Enzyme N6-(dihydrolipoyl)lysine + [Fe-S] cluster scaffold protein + 2 Hydrogen sulfide + 4 Fe2+ + 2 L-Methionine + 2 5'-Deoxyadenosine + 2 Oxidized [2Fe-2S] ferredoxin (R12423, EC 2.8.1.8). Catalysed by lipoyl synthase: lipA.
* 2,5-Dioxopentanoate <=> 2-Oxoglutarate. 2,5-Dioxopentanoate + NADP+ + H2O <=> 2-Oxoglutarate + NADPH + H+ (R00264, EC 1.2.1.3). Catalysed by aldehyde dehydrogenase (NAD+): H1Q58_10795.
* Ectoine <=> N(alpha)-Acetyl-L-2,4-diaminobutyrate. Ectoine + H2O <=> N(alpha)-Acetyl-L-2,4-diaminobutyrate (R09800, EC 3.5.4.44). Catalysed by ectoine hydrolase: H1Q58_04530.
* L-Ornithine <=> D-Ornithine (R00672, EC 5.1.1.10). Catalysed by amino-acid racemase: H1Q58_15205.
* L-Arogenate <=> L-Phenylalanine. L-Arogenate <=> L-Phenylalanine + H2O + CO2 (R00691, EC 4.2.1.51). Catalysed by prephenate dehydratase: pheA.
* L-Glutamate 5-semialdehyde <=> L-Glutamate. L-Glutamate 5-semialdehyde + NADP+ + H2O <=> L-Glutamate + NADPH + H+ (R13148, EC 1.2.1.88). Catalysed by 1-pyrroline-5-carboxylate dehydrogenase: pruA (H1Q58_05985).
* Starch <=> D-Glucose 1-phosphate. Starch + Orthophosphate <=> Amylose + D-Glucose 1-phosphate (R02111, EC 2.4.1.1). Catalysed by glycogen phosphorylase: glgP (H1Q58_01740).
* Hexadecanoic acid <=> Palmitoyl-CoA. ATP + Hexadecanoic acid + CoA <=> AMP + Palmitoyl-CoA + Diphosphate (R01280, EC 6.2.1.3). Catalysed by long-chain-fatty-acid---CoA ligase: H1Q58_04045, H1Q58_05435, H1Q58_06775.
* D-Ribose 5-phosphate <=> 5-Phospho-alpha-D-ribose 1-diphosphate. ATP + D-Ribose 5-phosphate <=> AMP + 5-Phospho-alpha-D-ribose 1-diphosphate (R01049, EC 2.7.6.1). Catalysed by ribose-phosphate pyrophosphokinase: H1Q58_00265, H1Q58_12725.
* D-Ribose 5-phosphate + D-Glyceraldehyde 3-phosphate + L-Glutamine <=> Pyridoxal phosphate. D-Ribose 5-phosphate + D-Glyceraldehyde 3-phosphate + L-Glutamine <=> Pyridoxal phosphate + L-Glutamate + 3 H2O + Orthophosphate (R10089, EC 4.3.3.6). Catalysed by pyridoxal 5'-phosphate synthase pdxS subunit: pdxS (H1Q58_00075); pyridoxal 5'-phosphate synthase pdxT subunit: pdxT (H1Q58_00080).
* 2-Oxoadipate <=> Glutaryl-CoA. 2-Oxoadipate + CoA + NAD+ <=> Glutaryl-CoA + CO2 + NADH + H+ (R01933, EC 1.2.1.-). Catalysed by dihydrolipoyl dehydrogenase: lpdA; 2-oxoglutarate dehydrogenase E2 component (dihydrolipoamide succinyltransferase): odhB.
* Presqualene diphosphate <=> 4,4'-Diapophytoene. Presqualene diphosphate <=> 4,4'-Diapophytoene + Diphosphate (R09793, EC 2.5.1.96). Catalysed by 4,4'-diapophytoene synthase: H1Q58_14405.
* 4,4'-Diapophytoene <=> 4,4'-Diaponeurosporene. 4,4'-Diapophytoene + 3 FAD <=> 4,4'-Diaponeurosporene + 3 FADH2 (R07653, EC 1.3.8.2). Catalysed by 4,4'-diapophytoene desaturase: crtI (H1Q58_14415).
* Malonyl-[acyl-carrier protein] + Hexadecanoyl-[acp] <=> 3-Oxostearoyl-[acp]. Hexadecanoyl-[acp] + Malonyl-[acyl-carrier protein] <=> 3-Oxostearoyl-[acp] + Acyl-carrier protein + CO2 (R07762, EC 2.3.1.179). Catalysed by 3-oxoacyl-[acyl-carrier-protein] synthase II: fabF.
* 3-Oxostearoyl-[acp] <=> (3R)-3-Hydroxyoctadecanoyl-[acyl-carrier protein]. 3-Oxostearoyl-[acp] + NADPH + H+ <=> (3R)-3-Hydroxyoctadecanoyl-[acyl-carrier protein] + NADP+ (R07763, EC 1.1.1.100). Catalysed by 3-oxoacyl-[acyl-carrier protein] reductase: H1Q58_01975, H1Q58_09810, fabG.
* (3R)-3-Hydroxyoctadecanoyl-[acyl-carrier protein] <=> (2E)-Octadecenoyl-[acp]. (3R)-3-Hydroxyoctadecanoyl-[acyl-carrier protein] <=> (2E)-Octadecenoyl-[acp] + H2O (R07764, EC 2.3.1.-, 4.2.1.-). Catalysed by 3-hydroxyacyl-[acyl-carrier-protein] dehydratase: fabZ.
* (2E)-Octadecenoyl-[acp] <=> Octadecanoyl-[acyl-carrier protein]. (2E)-Octadecenoyl-[acp] + NADH + H+ <=> Octadecanoyl-[acyl-carrier protein] + NAD+ (R07765, EC 1.3.1.9). Catalysed by enoyl-[acyl-carrier protein] reductase I: fabI.
* Octanoic acid <=> [Lipoyl-carrier protein E2]-N6-octanoyl-L-lysine. ATP + Octanoic acid + Lipoyl-carrier protein E2 <=> [Lipoyl-carrier protein E2]-N6-octanoyl-L-lysine + AMP + Diphosphate (R12429, EC 6.3.1.20). Catalysed by lipoate---protein ligase: H1Q58_05410.
* Retinol <=> Retinal. Retinol + NAD+ <=> Retinal + NADH + H+ (R02124, EC 1.1.1.1). Catalysed by S-(hydroxymethyl)glutathione dehydrogenase / alcohol dehydrogenase: H1Q58_13650.
* CoA <=> Acyl-carrier protein. CoA + Apo-[acyl-carrier protein] <=> Adenosine 3',5'-bisphosphate + Acyl-carrier protein (R01625, EC 2.7.8.7). Catalysed by holo-[acyl-carrier protein] synthase: H1Q58_02760.
* Acetoacetyl-CoA <=> Acetoacetate. Succinyl-CoA + Acetoacetate <=> Succinate + Acetoacetyl-CoA (R00410, EC 2.8.3.5). Catalysed by 3-oxoacid CoA-transferase subunit A: H1Q58_06245; 3-oxoacid CoA-transferase subunit B: H1Q58_06250.
* Acetoacetyl-CoA <=> (S)-3-Hydroxybutanoyl-CoA. (S)-3-Hydroxybutanoyl-CoA + NADP+ <=> Acetoacetyl-CoA + NADPH + H+ (R01976, EC 1.1.1.157). Catalysed by 3-hydroxybutyryl-CoA dehydrogenase: H1Q58_12665, H1Q58_13265.
* 3-Oxopropanoate <=> beta-Alanine. beta-Alanine + 2-Oxoglutarate <=> 3-Oxopropanoate + L-Glutamate (R00908, EC 2.6.1.19). Catalysed by 4-aminobutyrate aminotransferase: H1Q58_11710.
* Propanoyl-CoA <=> 2-Methylacetoacetyl-CoA. Propanoyl-CoA + Acetyl-CoA <=> CoA + 2-Methylacetoacetyl-CoA (R00927, EC 2.3.1.16). Catalysed by acetyl-CoA acyltransferase: H1Q58_02425, H1Q58_05710.
* Propanoyl-CoA <=> Enzyme N6-(S-propyldihydrolipoyl)lysine. Propanoyl-CoA + Enzyme N6-(dihydrolipoyl)lysine <=> CoA + Enzyme N6-(S-propyldihydrolipoyl)lysine (R10998, EC 2.3.1.168). Catalysed by 2-oxoisovalerate dehydrogenase E2 component (dihydrolipoyl transacylase): H1Q58_07800.
* L-Glutamate <=> L-Glutamine. L-Glutamine + H2O <=> L-Glutamate + Ammonia (R00256, EC 3.5.1.2, 6.3.5.5). Catalysed by glutaminase: glsA (H1Q58_13870); carbamoyl-phosphate synthase large subunit: H1Q58_00305, carB; carbamoyl-phosphate synthase small subunit: H1Q58_00310, carA; phosphoribosylformylglycinamidine synthase subunit PurQ / glutaminase: purQ.
* 2-Oxoglutaramate <=> 2-Oxoglutarate. 2-Oxoglutaramate + H2O <=> 2-Oxoglutarate + Ammonia (R00269, EC 3.5.1.3). Catalysed by omega-amidase: H1Q58_14275.
* L-Glutamate <=> D-Glutamate (R00260, EC 5.1.1.3). Catalysed by glutamate racemase: racE (H1Q58_06840).
* 2-Oxoglutarate <=> L-Glutamate. 2 L-Glutamate + NADP+ <=> L-Glutamine + 2-Oxoglutarate + NADPH + H+ (R00114, EC 1.4.1.13). Catalysed by glutamate synthase (NADPH) large chain: gltB; glutamate synthase (NADPH) small chain: H1Q58_14455.
* L-Glutamate <=> (S)-1-Pyrroline-5-carboxylate. (S)-1-Pyrroline-5-carboxylate + NAD+ + 2 H2O <=> L-Glutamate + NADH + H+ (R00707, EC 1.2.1.88). Catalysed by 1-pyrroline-5-carboxylate dehydrogenase: pruA.
* 2-Oxoglutarate <=> L-Glutamate. L-Glutamate + NAD+ + H2O <=> 2-Oxoglutarate + Ammonia + NADH + H+ (R00243, EC 1.4.1.2). Catalysed by glutamate dehydrogenase: H1Q58_04290, H1Q58_05995.
* (4R)-4-Hydroxy-2-oxoglutarate <=> L-erythro-4-Hydroxyglutamate. L-erythro-4-Hydroxyglutamate + 2-Oxoglutarate <=> (4R)-4-Hydroxy-2-oxoglutarate + L-Glutamate (R05052, EC 2.6.1.1). Catalysed by aspartate aminotransferase: H1Q58_09220.
* L-erythro-4-Hydroxyglutamate <=> L-1-Pyrroline-3-hydroxy-5-carboxylate. L-1-Pyrroline-3-hydroxy-5-carboxylate + NAD+ + 2 H2O <=> L-erythro-4-Hydroxyglutamate + NADH + H+ (R04444, EC 1.2.1.88). Catalysed by 1-pyrroline-5-carboxylate dehydrogenase: pruA.
* L-erythro-4-Hydroxyglutamate <=> L-1-Pyrroline-3-hydroxy-5-carboxylate. L-1-Pyrroline-3-hydroxy-5-carboxylate + NADP+ + 2 H2O <=> L-erythro-4-Hydroxyglutamate + NADPH + H+ (R04445, EC 1.2.1.88). Catalysed by 1-pyrroline-5-carboxylate dehydrogenase: pruA.
* L-erythro-4-Hydroxyglutamate <=> L-4-Hydroxyglutamate semialdehyde. L-erythro-4-Hydroxyglutamate + NADH + H+ <=> L-4-Hydroxyglutamate semialdehyde + NAD+ + H2O (R05051, EC 1.2.1.88). Catalysed by 1-pyrroline-5-carboxylate dehydrogenase: pruA.
* (4R)-4-Hydroxy-2-oxoglutarate <=> L-erythro-4-Hydroxyglutamate. D-Aspartate + (4R)-4-Hydroxy-2-oxoglutarate <=> Oxaloacetate + L-erythro-4-Hydroxyglutamate (R05053, EC 2.6.1.21). Catalysed by D-alanine transaminase: dat (H1Q58_06285).
* Glycolaldehyde <=> Glycolate. Glycolaldehyde + NAD+ + H2O <=> Glycolate + NADH + H+ (R01333, EC 1.2.1.21). Catalysed by lactaldehyde dehydrogenase / glycolaldehyde dehydrogenase: aldA (H1Q58_15555).
* Pyridoxine <=> Pyridoxine phosphate. ATP + Pyridoxine <=> ADP + Pyridoxine phosphate (R01909, EC 2.7.1.35). Catalysed by pyridoxine kinase: thiD (H1Q58_13420).
* Glycine <=> L-2-Amino-3-oxobutanoic acid. Acetyl-CoA + Glycine <=> CoA + L-2-Amino-3-oxobutanoic acid (R00371, EC 2.3.1.29). Catalysed by glycine C-acetyltransferase: H1Q58_13485.
* Acetate <=> Acetyl adenylate. ATP + Acetate <=> Diphosphate + Acetyl adenylate (R00316, EC 6.2.1.1). Catalysed by acetyl-CoA synthetase: acsA, H1Q58_06460, H1Q58_13705.
* Acetyl adenylate <=> Acetyl-CoA. Acetyl adenylate + CoA <=> AMP + Acetyl-CoA (R00236, EC 6.2.1.1). Catalysed by acetyl-CoA synthetase: acsA, H1Q58_06460, H1Q58_13705.
* Acetaldehyde <=> Acetate. Acetaldehyde + NAD+ + H2O <=> Acetate + NADH + H+ (R00710, EC 1.2.1.3). Catalysed by aldehyde dehydrogenase (NAD+): H1Q58_10795.
* Acetaldehyde <=> Acetate. Acetaldehyde + NADP+ + H2O <=> Acetate + NADPH + H+ (R00711, EC 1.2.1.-). Catalysed by aldehyde dehydrogenase: H1Q58_14340.
* Methylglyoxal <=> Pyruvate. Methylglyoxal + NAD+ + H2O <=> Pyruvate + NADH + H+ (R00203, EC 1.2.1.22). Catalysed by lactaldehyde dehydrogenase / glycolaldehyde dehydrogenase: aldA.
* Pyruvate <=> (R)-Lactate. (R)-Lactate + 2 Ferricytochrome c <=> Pyruvate + 2 Ferrocytochrome c + 2 H+ (R00197, EC 1.1.2.4). Catalysed by D-lactate dehydrogenase (cytochrome): H1Q58_03760, H1Q58_11345.
* Pyruvate <=> Acetyl phosphate. Pyruvate + Orthophosphate + Oxygen <=> Acetyl phosphate + Hydrogen peroxide + CO2 (R00207, EC 1.2.3.3). Catalysed by pyruvate oxidase: H1Q58_06225.
* Pyruvate <=> Acetyl-CoA. Pyruvate + CoA + NAD+ <=> Acetyl-CoA + CO2 + NADH + H+ (R00209, EC 1.2.1.104). Catalysed by pyruvate dehydrogenase E1 component subunit alpha: pdhA (H1Q58_10620); pyruvate dehydrogenase E1 component subunit beta: H1Q58_10615; dihydrolipoyl dehydrogenase: lpdA; pyruvate dehydrogenase E2 component (dihydrolipoyllysine-residue acetyltransferase): H1Q58_07945, H1Q58_10610.
* Pyruvate <=> L-Cysteine. L-Cysteine + H2O <=> Hydrogen sulfide + Pyruvate + Ammonia (R00782, EC 4.4.1.1, 4.4.1.13). Catalysed by cysteine-S-conjugate beta-lyase: H1Q58_11560; cysteine-S-conjugate beta-lyase: H1Q58_05950, H1Q58_11925; cystathionine gamma-lyase / homocysteine desulfhydrase: H1Q58_13505.
* L-Cystine <=> Thiocysteine. L-Cystine + H2O <=> Pyruvate + Ammonia + Thiocysteine (R02408, EC 4.4.1.1, 4.4.1.13). Catalysed by cysteine-S-conjugate beta-lyase: H1Q58_11560; cysteine-S-conjugate beta-lyase: H1Q58_05950, H1Q58_11925; cystathionine gamma-lyase / homocysteine desulfhydrase: H1Q58_13505.
* L-Cysteate <=> 3-Sulfopyruvate. L-Cysteate + 2-Oxoglutarate <=> 3-Sulfopyruvate + L-Glutamate (R02433, EC 2.6.1.1). Catalysed by aspartate aminotransferase: H1Q58_09220.
* Pyruvate <=> D-Alanine. D-Alanine + 2-Oxoglutarate <=> Pyruvate + D-Glutamate (R01148, EC 2.6.1.21). Catalysed by D-alanine transaminase: dat.
* D-Alanine <=> D-Alanyl-D-alanine. ATP + 2 D-Alanine <=> ADP + Orthophosphate + D-Alanyl-D-alanine (R01150, EC 6.3.2.4). Catalysed by D-alanine-D-alanine ligase: H1Q58_02725.
* Pyruvate <=> D-Alanine. D-Amino acid + Pyruvate <=> 2-Oxo acid + D-Alanine (R01344, EC 2.6.1.21). Catalysed by D-alanine transaminase: dat.
* Pyruvate <=> Mercaptopyruvate. Mercaptopyruvate + Thioredoxin <=> Hydrogen sulfide + Pyruvate + Thioredoxin disulfide (R03105, EC 2.8.1.2). Catalysed by thiosulfate/3-mercaptopyruvate sulfurtransferase: H1Q58_03905, H1Q58_09135.
* L-Cysteine <=> D-Cysteine (R00903, EC 5.1.1.10). Catalysed by amino-acid racemase: H1Q58_15205.
* 3-Sulfinylpyruvate <=> 3-Sulfino-L-alanine. 3-Sulfino-L-alanine + 2-Oxoglutarate <=> 3-Sulfinylpyruvate + L-Glutamate (R02619, EC 2.6.1.1). Catalysed by aspartate aminotransferase: H1Q58_09220.
* L-Cysteine + [Enzyme]-cysteine <=> [Enzyme]-S-sulfanylcysteine. [Enzyme]-cysteine + L-Cysteine <=> [Enzyme]-S-sulfanylcysteine + L-Alanine (R07460, EC 2.8.1.7). Catalysed by cysteine desulfurase: H1Q58_03955, H1Q58_06450, H1Q58_07195.
* Mercaptopyruvate <=> L-Cysteine. L-Cysteine + 2-Oxoglutarate <=> Mercaptopyruvate + Glutamate (R00896, EC 2.6.1.1). Catalysed by aspartate aminotransferase: H1Q58_09220.
* Phosphoenolpyruvate <=> Pyruvate. Nucleoside triphosphate + Pyruvate <=> NDP + Phosphoenolpyruvate (R02320, EC 2.7.1.40). Catalysed by pyruvate kinase: pyk.
* Oxaloacetate <=> L-Aspartate. L-Aspartate + H2O + Oxygen <=> Oxaloacetate + Ammonia + Hydrogen peroxide (R00357, EC 1.4.3.16). Catalysed by L-aspartate oxidase: nadB.
* L-Threonine O-3-phosphate <=> D-1-Aminopropan-2-ol O-phosphate. L-Threonine O-3-phosphate <=> D-1-Aminopropan-2-ol O-phosphate + CO2 (R06530, EC 4.1.1.81). Catalysed by threonine-phosphate decarboxylase: H1Q58_13315.
* Glyoxylate <=> Glycolate. Glycolate + NAD+ <=> Glyoxylate + NADH + H+ (R00717, EC 1.1.1.26). Catalysed by glyoxylate reductase: H1Q58_13695.
* 2-Oxoglutarate <=> Succinyl-CoA. 2-Oxoglutarate + CoA + NAD+ <=> Succinyl-CoA + CO2 + NADH + H+ (R08549, EC 1.2.1.105). Catalysed by 2-oxoglutarate dehydrogenase E1 component: H1Q58_08875; dihydrolipoyl dehydrogenase: lpdA; 2-oxoglutarate dehydrogenase E2 component (dihydrolipoamide succinyltransferase): odhB.
* D-Glutamate <=> D-Glutamine. D-Glutamine + H2O <=> D-Glutamate + Ammonia (R01579, EC 3.5.1.2). Catalysed by glutaminase: glsA; phosphoribosylformylglycinamidine synthase subunit PurQ / glutaminase: purQ.
* L-Glutamine <=> D-Glutamine (R00579, EC 5.1.1.10). Catalysed by amino-acid racemase: H1Q58_15205.
* trans,trans-Farnesyl diphosphate <=> Squalene. 2 trans,trans-Farnesyl diphosphate + NADPH + H+ <=> Squalene + 2 Diphosphate + NADP+ (R06223, EC 2.5.1.21). Catalysed by farnesyl-diphosphate farnesyltransferase: H1Q58_02645.
* 2-Hydroxy-6-oxoocta-2,4,7-trienoate <=> 3-Vinylcatechol. 3-Vinylcatechol + Oxygen <=> 2-Hydroxy-6-oxoocta-2,4,7-trienoate (R05404, EC 1.13.11.2). Catalysed by catechol 2,3-dioxygenase: H1Q58_02050.
